A KEGG organism pathway
Organism: Streptococcus constellatus subsp. pharyngis C818 (Prokaryotes > Bacteria > Bacilli > Streptococcus)
The steps and any description are KEGG's general ones. This genome's genes are matched to them by orthology.

[Reactions]
Carbamoyl phosphate => Carbamate. ATP + Carbamate <=> ADP + Carbamoyl phosphate (R01395, EC 2.7.2.2). Catalysed by carbamate kinase: arcC (SCR2_0576).
Ammonia => L-Glutamine. ATP + L-Glutamate + Ammonia <=> ADP + Orthophosphate + L-Glutamine (R00253, EC 6.3.1.2). Catalysed by glutamine synthetase: glnA (SCR2_1690).
L-Glutamate <=> Ammonia. L-Glutamate + NADP+ + H2O <=> 2-Oxoglutarate + Ammonia + NADPH + H+ (R00248, EC 1.4.1.4). Catalysed by glutamate dehydrogenase (NADP+): gdhA (SCR2_0243).

The pathway described above: Nitrogen metabolism - Streptococcus constellatus subsp. pharyngis C818
KEGG pathway scos00910
Class: Metabolism > Energy metabolism
